Organism: Homo sapiens
Category: Metabolite Pathway / Metabolic

Description:
A triglyceride (TG, triacylglycerol, TAG, or triacylglyceride) is an ester derived from glycerol and three fatty acids. Triglycerides are the main constituents of body fat in humans and other animals, as well as vegetable fat. They are also present in the blood to enable the bidirectional transference of adipose fat and blood glucose from the liver, and are a major component of human skin oils. (Wikipedia) De novo biosynthesis of triglycerides is also known as the phosphatidic acid pathway, and it is mainly associated with the liver and adipose tissue. All membrane-localized enzymes are coloured dark green in the image. First, dihydroxyacetone phosphate (or glycerone phosphate) from glycolysis is used by the cytosolic enzyme glycerol-3-phosphate dehydrogenase [NAD(+)] to synthesize sn-glycerol 3-phosphate. Second, the mitochondrial outer membrane enzyme glycerol-3-phosphate acyltransferase esterifies an acyl-group to the sn-1 position of sn-glycerol 3-phosphate to form 1-acyl-sn-glycerol 3-phosphate (lysophosphatidic acid or LPA). The next three steps are localized to the endoplasmic reticulum membrane. The enzyme 1-acyl-sn-glycerol-3-phosphate acyltransferase converts LPA into phosphatidic acid (1,2-diacyl-sn-glycerol 3-phosphate) by esterifying an acyl-group to the sn-2 position of the glycerol backbone. Next, magnesium-dependent phosphatidate phosphatase catalyzes the conversion of phosphatidic acid into diacylglycerol. Last, the enzyme diacylglycerol O-acyltransferase synthesizes triacylglycerol from diacylglycerol and a fatty acyl-CoA.

Reactions and transport:
1. NADH + Dihydroxyacetone phosphate + Hydrogen Ion => NAD + Glycerol 3-phosphate; catalysed by Glycerol-3-phosphate dehydrogenase [NAD(+)], cytoplasmic (GPD1)
2. Meadoyl-CoA + Glycerol 3-phosphate => Coenzyme A + LPA(20:3(5Z,8Z,11Z)/0:0); catalysed by Glycerol-3-phosphate acyltransferase 1, mitochondrial (GPAM)
3. Osbondoyl-CoA + LPA(20:3(5Z,8Z,11Z)/0:0) => Coenzyme A + PA(20:3(5Z,8Z,11Z)/22:5(4Z,7Z,10Z,13Z,16Z)); catalysed by 1-acyl-sn-glycerol-3-phosphate acyltransferase alpha (AGPAT1)
4. Water + PA(20:3(5Z,8Z,11Z)/22:5(4Z,7Z,10Z,13Z,16Z)) => DG(20:3(5Z,8Z,11Z)/22:5(4Z,7Z,10Z,13Z,16Z)/0:0) + Phosphate; catalysed by Phosphatidate phosphatase LPIN1 (LPIN1)
5. gamma-Linolenoyl-CoA + DG(20:3(5Z,8Z,11Z)/22:5(4Z,7Z,10Z,13Z,16Z)/0:0) => Coenzyme A + TG(20:3(5Z,8Z,11Z)/22:5(4Z,7Z,10Z,13Z,16Z)/18:3(6Z,9Z,12Z)); catalysed by Diacylglycerol O-acyltransferase 1 (DGAT1)

Linked pathways:
Glycolysis via Dihydroxyacetone phosphate

Proteins:
Glycerol-3-phosphate acyltransferase 1, mitochondrial (GPAM, Q9HCL2); Glycerol-3-phosphate dehydrogenase [NAD(+)], cytoplasmic (GPD1, P21695); 1-acyl-sn-glycerol-3-phosphate acyltransferase alpha (AGPAT1, Q99943); Diacylglycerol O-acyltransferase 1 (DGAT1, O75907); Phosphatidate phosphatase LPIN1 (LPIN1, Q14693)

Metabolites:
Coenzyme A; DG(20:3(5Z,8Z,11Z)/22:5(4Z,7Z,10Z,13Z,16Z)/0:0); Dihydroxyacetone phosphate; Glycerol 3-phosphate; Hydrogen Ion; LPA(20:3(5Z,8Z,11Z)/0:0); Meadoyl-CoA; NAD; NADH; Osbondoyl-CoA; PA(20:3(5Z,8Z,11Z)/22:5(4Z,7Z,10Z,13Z,16Z)); Phosphate; TG(20:3(5Z,8Z,11Z)/22:5(4Z,7Z,10Z,13Z,16Z)/18:3(6Z,9Z,12Z)); Water; gamma-Linolenoyl-CoA

References:
PMID 18238778, PMID 21873652, PMID 16214399, PMID 8944226, PMID 24549054, PMID 7772607, PMID 14702039, PMID 17974005

Pathway: De Novo Triacylglycerol Biosynthesis TG(20:3(5Z,8Z,11Z)/22:5(4Z,7Z,10Z,13Z,16Z)/18:3(6Z,9Z,12Z)) (SMP0023298, PW024173)